Pathway: Fatty acid metabolism - Aulosira laxa
KEGG pathway alax01212
Organism: Aulosira laxa (Prokaryotes > Bacteria > Cyanobacteriota > Aulosira)
Derived from the reference map by orthology, which does not show that the pathway is active here.
Class: Pathway map

Fatty acid biosynthesis, elongation (module M00083, complete in this genome):
1) Acetyl-[acyl-carrier protein] + Malonyl-[acyl-carrier protein] => Acetoacetyl-[acp]. Acetyl-[acyl-carrier protein] + Malonyl-[acyl-carrier protein] <=> Acetoacetyl-[acp] + CO2 + Acyl-carrier protein (R04355, EC 2.3.1.179). Catalysed by 3-oxoacyl-[acyl-carrier-protein] synthase II: NIES50_04030, NIES50_14150.
2) Acetoacetyl-[acp] => (3R)-3-Hydroxybutanoyl-[acyl-carrier protein]. (3R)-3-Hydroxybutanoyl-[acyl-carrier protein] + NADP+ <=> Acetoacetyl-[acp] + NADPH + H+ (R04533, EC 1.1.1.100). Catalysed by 3-oxoacyl-[acyl-carrier protein] reductase: NIES50_06540, NIES50_11760, NIES50_26330, fabG (NIES50_65810), NIES50_68370.
3) (3R)-3-Hydroxybutanoyl-[acyl-carrier protein] => But-2-enoyl-[acyl-carrier protein]. (3R)-3-Hydroxybutanoyl-[acyl-carrier protein] <=> But-2-enoyl-[acyl-carrier protein] + H2O (R04428, EC 4.2.1.59). Catalysed by 3-hydroxyacyl-[acyl-carrier-protein] dehydratase: NIES50_36010.
4) But-2-enoyl-[acyl-carrier protein] => Butyryl-[acp]. Butyryl-[acp] + NAD+ <=> But-2-enoyl-[acyl-carrier protein] + NADH + H+ (R04429, EC 1.3.1.9). Catalysed by enoyl-[acyl-carrier protein] reductase I: NIES50_10500. Alternatively: Butyryl-[acp] + NADP+ <=> But-2-enoyl-[acyl-carrier protein] + NADPH + H+ (R04430, EC 1.3.1.10). Catalysed by enoyl-[acyl-carrier protein] reductase I: NIES50_10500.
5) Butyryl-[acp] + Malonyl-[acyl-carrier protein] => 3-Oxohexanoyl-[acp]. Butyryl-[acp] + Malonyl-[acyl-carrier protein] <=> 3-Oxohexanoyl-[acp] + CO2 + Acyl-carrier protein (R04952, EC 2.3.1.179). Catalysed by 3-oxoacyl-[acyl-carrier-protein] synthase II: NIES50_04030, NIES50_14150.
6) 3-Oxohexanoyl-[acp] => (3R)-3-Hydroxyhexanoyl-[acyl-carrier protein]. (3R)-3-Hydroxyhexanoyl-[acyl-carrier protein] + NADP+ <=> 3-Oxohexanoyl-[acp] + NADPH + H+ (R04953, EC 1.1.1.100). Catalysed by 3-oxoacyl-[acyl-carrier protein] reductase: NIES50_06540, NIES50_11760, NIES50_26330, fabG, NIES50_68370.
7) (3R)-3-Hydroxyhexanoyl-[acyl-carrier protein] => trans-Hex-2-enoyl-[acp]. (3R)-3-Hydroxyhexanoyl-[acyl-carrier protein] <=> trans-Hex-2-enoyl-[acp] + H2O (R04954, EC 4.2.1.59). Catalysed by 3-hydroxyacyl-[acyl-carrier-protein] dehydratase: NIES50_36010.
8) trans-Hex-2-enoyl-[acp] => Hexanoyl-[acp]. Hexanoyl-[acp] + NAD+ <=> trans-Hex-2-enoyl-[acp] + NADH + H+ (R04955, EC 1.3.1.9). Catalysed by enoyl-[acyl-carrier protein] reductase I: NIES50_10500. Alternatively: Hexanoyl-[acp] + NADP+ <=> trans-Hex-2-enoyl-[acp] + NADPH + H+ (R04956, EC 1.3.1.10). Catalysed by enoyl-[acyl-carrier protein] reductase I: NIES50_10500.
9) Hexanoyl-[acp] + Malonyl-[acyl-carrier protein] => 3-Oxooctanoyl-[acp]. Hexanoyl-[acp] + Malonyl-[acyl-carrier protein] <=> 3-Oxooctanoyl-[acp] + CO2 + Acyl-carrier protein (R04957, EC 2.3.1.179). Catalysed by 3-oxoacyl-[acyl-carrier-protein] synthase II: NIES50_04030, NIES50_14150.
10) 3-Oxooctanoyl-[acp] => (3R)-3-Hydroxyoctanoyl-[acyl-carrier protein]. (3R)-3-Hydroxyoctanoyl-[acyl-carrier protein] + NADP+ <=> 3-Oxooctanoyl-[acp] + NADPH + H+ (R04536, EC 1.1.1.100). Catalysed by 3-oxoacyl-[acyl-carrier protein] reductase: NIES50_06540, NIES50_11760, NIES50_26330, fabG, NIES50_68370.
11) (3R)-3-Hydroxyoctanoyl-[acyl-carrier protein] => trans-Oct-2-enoyl-[acp]. (3R)-3-Hydroxyoctanoyl-[acyl-carrier protein] <=> trans-Oct-2-enoyl-[acp] + H2O (R04537, EC 4.2.1.59). Catalysed by 3-hydroxyacyl-[acyl-carrier-protein] dehydratase: NIES50_36010.
12) trans-Oct-2-enoyl-[acp] => Octanoyl-[acp]. Octanoyl-[acp] + NAD+ <=> trans-Oct-2-enoyl-[acp] + NADH + H+ (R04958, EC 1.3.1.9). Catalysed by enoyl-[acyl-carrier protein] reductase I: NIES50_10500. Alternatively: Octanoyl-[acp] + NADP+ <=> trans-Oct-2-enoyl-[acp] + NADPH + H+ (R04959, EC 1.3.1.10). Catalysed by enoyl-[acyl-carrier protein] reductase I: NIES50_10500.
13) Octanoyl-[acp] + Malonyl-[acyl-carrier protein] => 3-Oxodecanoyl-[acp]. Octanoyl-[acp] + Malonyl-[acyl-carrier protein] <=> 3-Oxodecanoyl-[acp] + CO2 + Acyl-carrier protein (R04960, EC 2.3.1.179). Catalysed by 3-oxoacyl-[acyl-carrier-protein] synthase II: NIES50_04030, NIES50_14150.
14) 3-Oxodecanoyl-[acp] => (3R)-3-Hydroxydecanoyl-[acyl-carrier protein]. (3R)-3-Hydroxydecanoyl-[acyl-carrier protein] + NADP+ <=> 3-Oxodecanoyl-[acp] + NADPH (R04534, EC 1.1.1.100). Catalysed by 3-oxoacyl-[acyl-carrier protein] reductase: NIES50_06540, NIES50_11760, NIES50_26330, fabG, NIES50_68370.
15) (3R)-3-Hydroxydecanoyl-[acyl-carrier protein] => trans-Dec-2-enoyl-[acp]. (3R)-3-Hydroxydecanoyl-[acyl-carrier protein] <=> trans-Dec-2-enoyl-[acp] + H2O (R04535, EC 4.2.1.59). Catalysed by 3-hydroxyacyl-[acyl-carrier-protein] dehydratase: NIES50_36010.
16) trans-Dec-2-enoyl-[acp] => Decanoyl-[acp]. Decanoyl-[acp] + NAD+ <=> trans-Dec-2-enoyl-[acp] + NADH + H+ (R04961, EC 1.3.1.9). Catalysed by enoyl-[acyl-carrier protein] reductase I: NIES50_10500. Alternatively: Decanoyl-[acp] + NADP+ <=> trans-Dec-2-enoyl-[acp] + NADPH + H+ (R04962, EC 1.3.1.10). Catalysed by enoyl-[acyl-carrier protein] reductase I: NIES50_10500.
17) Decanoyl-[acp] + Malonyl-[acyl-carrier protein] => 3-Oxododecanoyl-[acp]. Decanoyl-[acp] + Malonyl-[acyl-carrier protein] <=> 3-Oxododecanoyl-[acp] + CO2 + Acyl-carrier protein (R04963, EC 2.3.1.179). Catalysed by 3-oxoacyl-[acyl-carrier-protein] synthase II: NIES50_04030, NIES50_14150.
18) 3-Oxododecanoyl-[acp] => (3R)-3-Hydroxydodecanoyl-[acyl-carrier protein]. (3R)-3-Hydroxydodecanoyl-[acyl-carrier protein] + NADP+ <=> 3-Oxododecanoyl-[acp] + NADPH + H+ (R04964, EC 1.1.1.100). Catalysed by 3-oxoacyl-[acyl-carrier protein] reductase: NIES50_06540, NIES50_11760, NIES50_26330, fabG, NIES50_68370.
19) (3R)-3-Hydroxydodecanoyl-[acyl-carrier protein] => trans-Dodec-2-enoyl-[acp]. (3R)-3-Hydroxydodecanoyl-[acyl-carrier protein] <=> trans-Dodec-2-enoyl-[acp] + H2O (R04965, EC 4.2.1.59). Catalysed by 3-hydroxyacyl-[acyl-carrier-protein] dehydratase: NIES50_36010.
20) trans-Dodec-2-enoyl-[acp] => Dodecanoyl-[acyl-carrier protein]. Dodecanoyl-[acyl-carrier protein] + NAD+ <=> trans-Dodec-2-enoyl-[acp] + NADH + H+ (R04724, EC 1.3.1.9). Catalysed by enoyl-[acyl-carrier protein] reductase I: NIES50_10500. Alternatively: Dodecanoyl-[acyl-carrier protein] + NADP+ <=> trans-Dodec-2-enoyl-[acp] + NADPH + H+ (R04725, EC 1.3.1.10). Catalysed by enoyl-[acyl-carrier protein] reductase I: NIES50_10500.
21) Dodecanoyl-[acyl-carrier protein] + Malonyl-[acyl-carrier protein] => 3-Oxotetradecanoyl-[acp]. Dodecanoyl-[acyl-carrier protein] + Malonyl-[acyl-carrier protein] <=> 3-Oxotetradecanoyl-[acp] + CO2 + Acyl-carrier protein (R04726, EC 2.3.1.179). Catalysed by 3-oxoacyl-[acyl-carrier-protein] synthase II: NIES50_04030, NIES50_14150.
22) 3-Oxotetradecanoyl-[acp] => (3R)-3-Hydroxytetradecanoyl-[acyl-carrier protein]. (3R)-3-Hydroxytetradecanoyl-[acyl-carrier protein] + NADP+ <=> 3-Oxotetradecanoyl-[acp] + NADPH + H+ (R04566, EC 1.1.1.100). Catalysed by 3-oxoacyl-[acyl-carrier protein] reductase: NIES50_06540, NIES50_11760, NIES50_26330, fabG, NIES50_68370.
23) (3R)-3-Hydroxytetradecanoyl-[acyl-carrier protein] => trans-Tetradec-2-enoyl-[acp]. (3R)-3-Hydroxytetradecanoyl-[acyl-carrier protein] <=> trans-Tetradec-2-enoyl-[acp] + H2O (R04568, EC 4.2.1.59). Catalysed by 3-hydroxyacyl-[acyl-carrier-protein] dehydratase: NIES50_36010.
24) trans-Tetradec-2-enoyl-[acp] => Tetradecanoyl-[acp]. Tetradecanoyl-[acp] + NAD+ <=> trans-Tetradec-2-enoyl-[acp] + NADH + H+ (R04966, EC 1.3.1.9). Catalysed by enoyl-[acyl-carrier protein] reductase I: NIES50_10500. Alternatively: Tetradecanoyl-[acp] + NADP+ <=> trans-Tetradec-2-enoyl-[acp] + NADPH + H+ (R04967, EC 1.3.1.10). Catalysed by enoyl-[acyl-carrier protein] reductase I: NIES50_10500.
25) Tetradecanoyl-[acp] + Malonyl-[acyl-carrier protein] => 3-Oxohexadecanoyl-[acp]. Tetradecanoyl-[acp] + Malonyl-[acyl-carrier protein] <=> 3-Oxohexadecanoyl-[acp] + CO2 + Acyl-carrier protein (R04968, EC 2.3.1.179). Catalysed by 3-oxoacyl-[acyl-carrier-protein] synthase II: NIES50_04030, NIES50_14150.
26) 3-Oxohexadecanoyl-[acp] => (3R)-3-Hydroxypalmitoyl-[acyl-carrier protein]. (3R)-3-Hydroxypalmitoyl-[acyl-carrier protein] + NADP+ <=> 3-Oxohexadecanoyl-[acp] + NADPH + H+ (R04543, EC 1.1.1.100). Catalysed by 3-oxoacyl-[acyl-carrier protein] reductase: NIES50_06540, NIES50_11760, NIES50_26330, fabG, NIES50_68370.
27) (3R)-3-Hydroxypalmitoyl-[acyl-carrier protein] => trans-Hexadec-2-enoyl-[acp]. (3R)-3-Hydroxypalmitoyl-[acyl-carrier protein] <=> trans-Hexadec-2-enoyl-[acp] + H2O (R04544, EC 4.2.1.59). Catalysed by 3-hydroxyacyl-[acyl-carrier-protein] dehydratase: NIES50_36010.
28) trans-Hexadec-2-enoyl-[acp] => Hexadecanoyl-[acp]. Hexadecanoyl-[acp] + NAD+ <=> trans-Hexadec-2-enoyl-[acp] + NADH + H+ (R04969, EC 1.3.1.9). Catalysed by enoyl-[acyl-carrier protein] reductase I: NIES50_10500. Alternatively: Hexadecanoyl-[acp] + NADP+ <=> trans-Hexadec-2-enoyl-[acp] + NADPH + H+ (R04970, EC 1.3.1.10). Catalysed by enoyl-[acyl-carrier protein] reductase I: NIES50_10500.

Fatty acid biosynthesis, initiation (module M00082, complete in this genome):
1) Acetyl-CoA => Malonyl-CoA. ATP + Acetyl-CoA + HCO3- <=> ADP + Orthophosphate + Malonyl-CoA (R00742, EC 6.4.1.2). Catalysed by acetyl-CoA carboxylase, biotin carboxylase subunit: NIES50_01760; acetyl-CoA carboxylase carboxyl transferase subunit alpha: NIES50_14960; acetyl-CoA carboxylase carboxyl transferase subunit beta: NIES50_55600; acetyl-CoA carboxylase biotin carboxyl carrier protein: NIES50_36870.
2) Malonyl-CoA => Malonyl-[acyl-carrier protein]. Malonyl-CoA + Acyl-carrier protein <=> CoA + Malonyl-[acyl-carrier protein] (R01626, EC 2.3.1.39). Catalysed by [acyl-carrier-protein] S-malonyltransferase: NIES50_08870.
3) From the substrate of step 1: Acetyl-CoA => Acetyl-[acyl-carrier protein]. Reaction R01624. No gene is listed for this step.
4) Acetyl-[acyl-carrier protein] + Malonyl-[acyl-carrier protein] => Acetoacetyl-[acp]. Reaction R04355 (NIES50_04030, NIES50_14150), as in step 1 of module M00083.
* Alternative to steps 3-4: Acetyl-CoA + Malonyl-[acyl-carrier protein] => Acetoacetyl-[acp]. Acetyl-CoA + Malonyl-[acyl-carrier protein] <=> Acetoacetyl-[acp] + CoA + CO2 (R10707, EC 2.3.1.180). Catalysed by 3-oxoacyl-[acyl-carrier-protein] synthase III: NIES50_08880.

Further reactions:
* Hexadecanoic acid => Palmitoyl-CoA. ATP + Hexadecanoic acid + CoA <=> AMP + Palmitoyl-CoA + Diphosphate (R01280, EC 6.2.1.3). Catalysed by long-chain-fatty-acid---CoA ligase: NIES50_09150.
* Hexadecanoyl-[acp] => 3-Oxostearoyl-[acp]. Hexadecanoyl-[acp] + Malonyl-[acyl-carrier protein] <=> 3-Oxostearoyl-[acp] + Acyl-carrier protein + CO2 (R07762, EC 2.3.1.179). Catalysed by 3-oxoacyl-[acyl-carrier-protein] synthase II: NIES50_04030, NIES50_14150.
* 3-Oxostearoyl-[acp] => (3R)-3-Hydroxyoctadecanoyl-[acyl-carrier protein]. 3-Oxostearoyl-[acp] + NADPH + H+ <=> (3R)-3-Hydroxyoctadecanoyl-[acyl-carrier protein] + NADP+ (R07763, EC 1.1.1.100). Catalysed by 3-oxoacyl-[acyl-carrier protein] reductase: NIES50_06540, NIES50_11760, NIES50_26330, fabG, NIES50_68370.
* (3R)-3-Hydroxyoctadecanoyl-[acyl-carrier protein] => (2E)-Octadecenoyl-[acp]. (3R)-3-Hydroxyoctadecanoyl-[acyl-carrier protein] <=> (2E)-Octadecenoyl-[acp] + H2O (R07764, EC 2.3.1.-, 4.2.1.-). Catalysed by 3-hydroxyacyl-[acyl-carrier-protein] dehydratase: NIES50_36010.
* (2E)-Octadecenoyl-[acp] => Octadecanoyl-[acyl-carrier protein]. (2E)-Octadecenoyl-[acp] + NADH + H+ <=> Octadecanoyl-[acyl-carrier protein] + NAD+ (R07765, EC 1.3.1.9). Catalysed by enoyl-[acyl-carrier protein] reductase I: NIES50_10500.
* Links Stearoyl-CoA and Oleoyl-CoA. Stearoyl-CoA + 2 Ferrocytochrome b5 + Oxygen + 2 H+ <=> Oleoyl-CoA + 2 Ferricytochrome b5 + 2 H2O (R02222, EC 1.14.19.1). Catalysed by stearoyl-CoA desaturase (Delta-9 desaturase): NIES50_48830, desC1 (NIES50_73640).

Modules complete in this genome:
* beta-Oxidation, acyl-CoA synthesis (M00086)
* Fatty acid biosynthesis, initiation (M00082)
* Fatty acid biosynthesis, elongation (M00083)
